Atrazine degradation in Lactiplantibacillus plantarum subsp. plantarum NC8
Subsystem of Lactobacillus plantarum subsp. plantarum NC8 (Tjmoutinho/Lactobacillus), a genome-scale metabolic model of Lactiplantibacillus plantarum subsp. plantarum NC8. It holds 4 reactions and 3 genes.
The model file names no subsystems; reactions are grouped by the subsystem or pathway that their identifiers have in BiGG, VMH, KEGG or MetaCyc, so a group may be only a fragment of its pathway.

1. rxn04779, EC 3.5.4.-
   H2O + H+ + Cyromazine ⇌ NH3 + N-Cyclopropylammeline  (cytosol)
   Genes: 1036177_._3_._peg_._2446

2. rxn04780, EC 3.5.4.-
   H2O + H+ + N-Cyclopropylammeline ⇌ NH3 + N-Cyclopropylammelide  (cytosol)
   Genes: 1036177_._3_._peg_._2446

3. rxn04781, EC 3.5.4.-
   H2O + H+ + N-Cyclopropylammelide ⇌ Cyanuric acid + Cyclopropylamine  (cytosol)
   Genes: 1036177_._3_._peg_._2446

4. biuret amidohydrolase, EC 3.5.1.84
   H2O + Biuret ⇌ NH3 + Allophanate  (cytosol)
   Genes: 1036177_._3_._peg_._2467 or 1036177_._3_._peg_._3044